Path2Models BMID000000140395: Valine, leucine and isoleucine biosynthesis
Organism: Xylanimonas cellulosilytica (strain DSM 15894 / CECT 5975 / LMG 20990 / XIL07)
24 reactions and 23 genes.
The model assigns no subsystems; reactions are grouped by the KEGG pathway of their KEGG reaction, so a group may be only a fragment of its pathway. Arrows are two-way because the pipeline did not curate directions.

reaction | equation | compartment | EC | gene rule | PMID
MNXR15483_i: R03898 | H2O + citraconate(2-) ⇌ D-erythro-3-methylmalate(2-) | intracellular | 4.2.1.35 | Xcel_2356 or Xcel_2357 | -
MNXR14719_i: (2R,3S)-3-methylmalate:NAD+ oxidoreductase | NADH(2-) + CO(2) + 2-oxobutanoate ⇌ D-erythro-3-methylmalate(2-) + NAD(+) | intracellular | 1.1.1.85, 1.1.1.n5 | Xcel_2383 | -
MNXR3132_i: 3-Isopropylmalate:NAD+ oxidoreductase | H(+) + NADH(2-) + (2S)-2-isopropyl-3-oxosuccinate(2-) ⇌ NAD(+) + (2R,3S)-3-isopropylmalate(2-) | intracellular | 1.1.1.85 | Xcel_2383 or MetaCyc_GHA2_2429_MONOMER | -
MNXR3133_i: 3-Isopropylmalate hydro-lyase | (2R,3S)-3-isopropylmalate(2-) ⇌ 2-isopropylmaleate(2-) + H2O | intracellular | 4.2.1.33 | Xcel_2356 or Xcel_2357 or MetaCyc_GHA2_2399_MONOMER or MetaCyc_GHA2_2400_MONOMER | -
MNXR3134_i: 2-Isopropylmalate hydro-lyase | (2S)-2-isopropylmalate(2-) ⇌ 2-isopropylmaleate(2-) + H2O | intracellular | 4.2.1.33 | Xcel_2356 or Xcel_2357 or MetaCyc_GHA2_2399_MONOMER or MetaCyc_GHA2_2400_MONOMER | -
MNXR5732_i: L-leucine:NAD+ oxidoreductase (deaminating) | H(+) + NADH(2-) + NH4(+) + 4-methyl-2-oxopentanoate ⇌ L-leucine zwitterion + H2O + NAD(+) | intracellular | 1.4.1.9 | Xcel_1875 or Xcel_2382 | -
MNXR31792_i: L-Leucine:2-oxoglutarate aminotransferase | 4-methyl-2-oxopentanoate + L-glutamate ⇌ L-leucine zwitterion + 2-oxoglutarate | intracellular | 2.6.1.42, 2.6.1.6, 2.6.1.67 | Xcel_1875 or Xcel_2382 or MetaCyc_GHA2_2428_MONOMER | -
MNXR32586_i: L-Valine:2-oxoglutarate aminotransferase | 3-methyl-2-oxobutanoate + L-glutamate ⇌ L-valine zwitterion + 2-oxoglutarate | intracellular | 2.6.1.42, 2.6.1.6 | Xcel_1875 or Xcel_2382 or MetaCyc_GHA2_2428_MONOMER | -
MNXR31743_i: L-Isoleucine:2-oxoglutarate aminotransferase | 2-oxoglutarate + L-isoleucine zwitterion ⇌ (S)-3-methyl-2-oxovalerate + L-glutamate | intracellular | 2.6.1.42, 2.6.1.67 | Xcel_1875 or Xcel_2382 or MetaCyc_GHA2_2428_MONOMER | -
MNXR1536_i: (R)-2,3-Dihydroxy-3-methylpentanoate hydro-lyase | H2O + (S)-3-methyl-2-oxovalerate ⇌ (2R,3R)-2,3-dihydroxy-3-methylpentanoate | intracellular | 4.2.1.9 | Xcel_2389 or Xcel_2390 or MetaCyc_GHA2_2435_MONOMER or MetaCyc_GHA2_2436_MONOMER | -
MNXR15892_i: (R)-2,3-Dihydroxy-3-methylpentanoate:NADP+ oxidoreductase (isomerizing) | H(+) + (R)-3-hydroxy-3-methyl-2-oxopentanoate + NADPH ⇌ (2R,3R)-2,3-dihydroxy-3-methylpentanoate + NADP(+) | intracellular | 1.1.1.86 | Xcel_2384 | -
MNXR15675_i: (R)-2,3-Dihydroxy-3-methylbutanoate:NADP+ oxidoreductase (isomerizing) | H(+) + 3-hydroxy-3-methyl-2-oxobutanoate + NADPH ⇌ NADP(+) + 2,3-dihydroxy-3-methylbutanoate | intracellular | 1.1.1.86 | Xcel_2384 | -
MNXR1535_i: 2,3-Dihydroxy-3-methylbutanoate hydro-lyase | 2,3-dihydroxy-3-methylbutanoate ⇌ H2O + 3-methyl-2-oxobutanoate | intracellular | 4.2.1.9 | Xcel_2389 or Xcel_2390 or MetaCyc_GHA2_2435_MONOMER or MetaCyc_GHA2_2436_MONOMER | -
MNXR3135_i: acetyl-CoA:3-methyl-2-oxobutanoate C-acetyltransferase (thioester-hydrolysing, carboxymethyl-forming) | H2O + acetyl-CoA(4-) + 3-methyl-2-oxobutanoate ⇌ H(+) + CoA + (2S)-2-isopropylmalate(2-) | intracellular | 2.3.3.13, 4.1.3.12 | Xcel_2182 or Xcel_2381 or MetaCyc_GHA2_2223_MONOMER or MetaCyc_GHA2_2427_MONOMER | -
MNXR5342_i: L-Valine:pyruvate aminotransferase | 3-methyl-2-oxobutanoate + L-alanine zwitterion ⇌ L-valine zwitterion + pyruvate | intracellular | 2.6.1.66 | Xcel_1875 or Xcel_2382 | -
MNXR385_i: pyruvate:2-oxobutanoate acetaldehydetransferase (decarboxylating) | H(+) + 2-oxobutanoate + pyruvate ⇌ (S)-2-hydroxy-2-ethyl-3-oxobutanoate + CO(2) | intracellular | 2.2.1.6, 4.1.3.18 | Xcel_2385 or Xcel_2386 or MetaCyc_GHA2_2431_MONOMER | -
MNXR15893_i: (S)-2-Aceto-2-hydroxybutanoate:NADP+ oxidoreductase (isomerizing) | (S)-2-hydroxy-2-ethyl-3-oxobutanoate ⇌ (R)-3-hydroxy-3-methyl-2-oxopentanoate | intracellular | 1.1.1.86, 5.4.99.3 | Xcel_2384 | -
MNXR392_i: pyruvate:pyruvate acetaldehydetransferase (decarboxylating) | H(+) + 2 pyruvate ⇌ CO(2) + 2-acetyllactate | intracellular | 2.2.1.6, 4.1.3.18 | Xcel_2385 or Xcel_2386 or MetaCyc_GHA2_2431_MONOMER | -
MNXR6714_i: 2-Acetolactate methylmutase | 3-hydroxy-3-methyl-2-oxobutanoate ⇌ 2-acetyllactate | intracellular | 1.1.1.86, 5.4.99.3 | Xcel_2384 | -
MNXR3962_i: R01652 | H(+) + (2S)-2-isopropyl-3-oxosuccinate(2-) ⇌ CO(2) + 4-methyl-2-oxopentanoate | intracellular | 1.1.1.85 | Xcel_2383 | -
MNXR14818_i: L-Valine:NAD+ oxidoreductase(deaminating) | H(+) + NADH(2-) + NH4(+) + 3-methyl-2-oxobutanoate ⇌ L-valine zwitterion + H2O + NAD(+) | intracellular | 1.4.1.23, 1.4.1.9 | Xcel_1875 or Xcel_2382 | -
MNXR14982_i: L-Isoleucine:NAD+ oxidoreductase(deaminating) | H2O + L-isoleucine zwitterion + NAD(+) ⇌ H(+) + NADH(2-) + NH4(+) + (S)-3-methyl-2-oxovalerate | intracellular | 1.4.1.9 | Xcel_1875 or Xcel_2382 | -
MNXR5058_i: L-threonine ammonia-lyase (2-oxobutanoate-forming) | NH4(+) + 2-oxobutanoate ⇌ L-threonine zwitterion | intracellular | 4.3.1.19 | Xcel_2636 or MetaCyc_GHA2_2685_MONOMER | -
MNXR7636_i: (R)-2-Methylmalate hydro-lyase | H2O + citraconate(2-) ⇌ D-citramalate(2-) | intracellular | 4.2.1.35 | Xcel_2356 or Xcel_2357 | -